One subsystem of . (ModelSEED/MicrobiomeNotebooks), a genome-scale metabolic model of Ruminococcus flavefaciens: 3 reactions and 3 genes.
The model file names no subsystems; reactions are grouped by the subsystem or pathway that their identifiers have in BiGG, VMH, KEGG or MetaCyc, so a group may be only a fragment of its pathway.

- H2O + 2-Phosphoglycolate => Phosphate + Glycolate in the cytosol. 2-Phosphoglycolate phosphohydrolase (EC 3.1.3.18), encoded by KAAOMA_03030 or KAAOMA_16260 or KAAOMA_19835.
- Oxalate + O2 + 2 H+ => 2 CO2 + H2O2 in the cytosol. oxalate:oxygen oxidoreductase (EC 1.2.3.4), no gene assigned.
- 4-Hydroxy-2-oxoglutarate => Pyruvate + Glyoxalate in the cytosol. 4-hydroxy-2-oxoglutarate glyoxylate-lyase (pyruvate-forming) (EC 4.1.3.16, 4.1.3.42), no gene assigned.

Genes: KAAOMA_03030, KAAOMA_16260, KAAOMA_19835

Subsystem: Glyoxylate and dicarboxylate metabolism